partial TCA cycle (obligate autotrophs) in an organism or community that the file does not name
Subsystem of C_symbiosum (DriesClose/Validation-PaRMMoSaHN), a genome-scale metabolic model of an organism or community that the file does not name. It holds 8 reactions and 2 genes.

reaction | equation | compartment | EC | gene rule | PMID
phosphate:oxaloacetate carboxy-lyase (adding phosphate;phosphoenolpyruvate-forming) | H2O + CO2 + Phosphoenolpyruvate => Phosphate + H+ + Oxaloacetate | cytosol | 4.1.1.31 | - | -
citrate hydroxymutase | Citrate <=> Isocitrate | cytosol | 4.2.1.3, 4.2.1.4 | NOEMGP_00490 or NOEMGP_01900 | -
isocitrate hydro-lyase (cis-aconitate-forming) | Isocitrate <=> H2O + cis-Aconitate | cytosol | 4.2.1.3, 4.2.1.4 | NOEMGP_00490 or NOEMGP_01900 | -
citrate hydro-lyase (cis-aconitate-forming) | Citrate <=> H2O + cis-Aconitate | cytosol | 4.2.1.3, 4.2.1.4 | NOEMGP_00490 or NOEMGP_01900 | -
isocitrate hydro-lyase (cis-aconitate-forming) | D-threo-Isocitric acid <=> H2O + cis-Aconitate | cytosol | 4.2.1.3, 4.2.1.4 | NOEMGP_00490 or NOEMGP_01900 | -
isocitrate hydro-lyase (cis-aconitate-forming) | D-erythro-Isocitric acid <=> H2O + cis-Aconitate | cytosol | 4.2.1.3, 4.2.1.4 | NOEMGP_00490 or NOEMGP_01900 | -
citrate hydroxymutase | Citrate <=> D-threo-Isocitric acid | cytosol | 4.2.1.3, 4.2.1.4 | NOEMGP_00490 or NOEMGP_01900 | -
citrate hydroxymutase | Citrate <=> D-erythro-Isocitric acid | cytosol | 4.2.1.3, 4.2.1.4 | NOEMGP_00490 or NOEMGP_01900 | -